A KEGG organism pathway
Organism: Clostridium beijerinckii NCIMB 14988 (Prokaryotes > Bacteria > Clostridia > Clostridium)
Projected from a reference pathway through KEGG orthologs, so not all of it need apply to this organism.

Genes
- LF65_00387: DNA ligase (NAD(+)) LigA [K01972; EC 6.5.1.2]
- LF65_05759: replicative DNA helicase [K02314; EC 5.6.2.3]
- LF65_07115: hypothetical protein [K02314; EC 5.6.2.3]
- LF65_00933: DNA primase [K02316; EC 2.7.7.101]
- LF65_00882: DNA polymerase I [K02335; EC 2.7.7.7]
- LF65_05457: DNA polymerase III subunit alpha [K02337; EC 2.7.7.7]
- LF65_05787: DNA polymerase III subunit beta [K02338; EC 2.7.7.7]
- LF65_00901: DNA polymerase III subunit delta [K02340; EC 2.7.7.7]
- LF65_00149: DNA polymerase III subunit delta' [K02341; EC 2.7.7.7]
- LF65_01065: DNA polymerase III subunit epsilon [K02342; EC 2.7.7.7]
- LF65_05566: DNA polymerase III subunit gamma/tau [K02343; EC 2.7.7.7]
- LF65_03042: ribonuclease H [K03469; EC 3.1.26.4]
- LF65_01308: ribonuclease HII [K03470; EC 3.1.26.4]
- LF65_03687: DNA polymerase III subunit alpha [K03763; EC 2.7.7.7]

Name of this pathway: DNA replication - Clostridium beijerinckii NCIMB 14988
KEGG pathway cbei03030
Class: Genetic Information Processing > Replication and repair
